Cardiolipin Biosynthesis CL(18:4(6Z,9Z,12Z,15Z)/18:2(9Z,12Z)/18:2(9Z,12Z)/20:5(5Z,8Z,11Z,14Z,17Z)) (SMP0660490)

Organism: Rattus norvegicus
Category: Metabolite Pathway / Metabolic

Summary
Cardiolipin (CL) is an important component of the inner mitochondrial membrane where it constitutes about 20% of the total lipid composition. It is essential for the optimal function of numerous enzymes that are involved in mitochondrial energy metabolism (Wikipedia). Cardiolipin biosynthesis occurs mainly in the mitochondria, but there also exists an alternative synthesis route for CDP-diacylglycerol that takes place in the endoplasmic reticulum. This second route may supplement this pathway. All membrane-localized enzymes are coloured dark green in the image. First, dihydroxyacetone phosphate (or glycerone phosphate) from glycolysis is used by the cytosolic enzyme glycerol-3-phosphate dehydrogenase [NAD(+)] to synthesize sn-glycerol 3-phosphate. Second, the mitochondrial outer membrane enzyme glycerol-3-phosphate acyltransferase esterifies an acyl-group to the sn-1 position of sn-glycerol 3-phosphate to form 1-acyl-sn-glycerol 3-phosphate (lysophosphatidic acid or LPA). Third, the enzyme 1-acyl-sn-glycerol-3-phosphate acyltransferase converts LPA into phosphatidic acid (PA or 1,2-diacyl-sn-glycerol 3-phosphate) by esterifying an acyl-group to the sn-2 position of the glycerol backbone. PA is then transferred to the inner mitochondrial membrane to continue cardiolipin synthesis. Fourth, magnesium-dependent phosphatidate cytidylyltransferase catalyzes the conversion of PA into CDP-diacylglycerol. Fifth, CDP-diacylglycerol--glycerol-3-phosphate 3-phosphatidyltransferase synthesizes phosphatidylglycerophosphate (PGP). Sixth, phosphatidylglycerophosphatase and protein-tyrosine phosphatase dephosphorylates PGP to form phosphatidylglycerol (PG). Last, cardiolipin synthase catalyzes the synthesis of cardiolipin by transferring a phosphatidyl group from a second CDP-diacylglycerol to PG. It requires a divalent metal cation cofactor.

References
PMID 15057822, PMID 22673903, PMID 15489334, PMID 15632090